AGORA 1.03 Bacteroides caccae ATCC 43185: Starch and sucrose metabolism
Organism: Bacteroides caccae ATCC 43185
19 reactions and 24 genes.

- Maltose + maltotriose -> D-glucose + Maltotetraose in the cytosol. Amylomaltase (maltotriose) (EC 2.4.1.25), encoded by 411901.7.peg.2857.
- H2O + alpha-Methyl-D-glucoside <-> D-glucose + methanol in the cytosol. beta-glucosidase (methyl-alpha-D-glucoside), encoded by 411901.7.peg.1213 or 411901.7.peg.2648 or 411901.7.peg.3371 or 411901.7.peg.3378 or (411901.7.peg.3507 and 411901.7.peg.3511 and 411901.7.peg.3512).
- H2O + beta-Methylglucoside <-> D-glucose + methanol in the cytosol. beta-glucosidase, encoded by 411901.7.peg.1213 or 411901.7.peg.2648 or 411901.7.peg.3371 or 411901.7.peg.3378 or (411901.7.peg.3507 and 411901.7.peg.3511 and 411901.7.peg.3512).
- Maltose + Maltotetraose -> D-glucose + maltopentaose in the cytosol. Amylomaltase (maltotetraose) (EC 2.4.1.25), encoded by 411901.7.peg.2857.
- Maltose + maltopentaose -> D-glucose + Maltohexaose in the cytosol. Amylomaltase (maltopentaose) (EC 2.4.1.25), encoded by 411901.7.peg.2857.
- Maltose + Maltohexaose -> D-glucose + maltoheptaose in the cytosol. Amylomaltase (maltohexaose) (EC 2.4.1.25), encoded by 411901.7.peg.2857.
- 8 H2O + starch, structure 1 (1,6-{7[1,4-Glc], 4[1,4-Glc]}) -> 8 D-glucose + starch, structure 2 (1,6-{2[1,4-Glc], [1,4-Glc]}) in the extracellular space. Alpha-Amylase, Extracellular (Strch1 -> Strch2), no gene assigned.
- H2O + starch, structure 2 (1,6-{2[1,4-Glc], [1,4-Glc]}) -> D-glucose + Maltose in the extracellular space. Oligo-1, 6-Glucosidase (Strch2 ->Strch3), Extracellular, no gene assigned.
- cellobiose + H2O -> 2 D-glucose in the cytosol. 1,4-beta-D-Glucan glucohydrolase (EC 3.2.1.21, 3.2.1.74), encoded by 411901.7.peg.1213 or 411901.7.peg.2648 or 411901.7.peg.3371 or 411901.7.peg.3378 or (411901.7.peg.3507 and 411901.7.peg.3511 and 411901.7.peg.3512).
- cellobiose + H2O <-> 2 beta D-glucose in the cytosol. 1,4-beta-D-Glucan glucohydrolase, reversible, encoded by (411901.7.peg.1213 and 411901.7.peg.3321) or 411901.7.peg.2648 or 411901.7.peg.3322 or 411901.7.peg.3371 or 411901.7.peg.3378 or (411901.7.peg.3507 and 411901.7.peg.3511 and 411901.7.peg.3512).
- H2O + Sucrose 6-phosphate -> D-Fructose + D-Glucose 6-phosphate in the cytosol. beta-fructofuranosidase (EC 3.2.1.26), encoded by 411901.7.peg.2552.
- phosphate + alpha,alpha-Trehalose 6-phosphate <-> D-Glucose 1-phosphate + D-Glucose 6-phosphate in the cytosol. trehalose 6-phosphate:phosphate b-D-glucosyltransferase, no gene assigned.
- CTP + D-Glucose 1-phosphate + H+ <-> CDPglucose + Diphosphate in the cytosol. Glucose-1-phosphate cytidylyltransferase (EC 2.7.7.33), encoded by 411901.7.peg.2885 or 411901.7.peg.662.
- Glycogen + H+ + phosphate <-> D-Glucose 1-phosphate + glycogen(n-1) in the cytosol. Glycogen phosphorylase, encoded by 411901.7.peg.341.
- D-Glucose 6-phosphate + UDPglucose -> H+ + alpha,alpha-Trehalose 6-phosphate + UDP in the cytosol. alpha,alpha-trehalose-phosphate synthase (UDP-forming) (EC 2.4.1.15), encoded by 411901.7.peg.2437.
- H2O + alpha,alpha-Trehalose 6-phosphate -> phosphate + Trehalose in the cytosol. trehalose-phosphatase (EC 3.1.3.12), encoded by 411901.7.peg.2437.
- H2O + Trehalose -> 2 D-glucose in the cytosol. Alpha, Alpha-Trehalase (EC 3.2.1.28), no gene assigned.
- H2O + Maltose -> 2 D-glucose in the cytosol. Alpha-Glucosidase (EC 3.2.1.20), encoded by 411901.7.peg.1148 or 411901.7.peg.1272 or 411901.7.peg.1287 or 411901.7.peg.3532 or 411901.7.peg.59 or 411901.7.peg.68 or 411901.7.peg.769.
- Acetyl-CoA + Maltose <-> Acetyl-maltose + CoA in the cytosol. maltose O-acetyltransferase (EC 2.3.1.79), encoded by 411901.7.peg.2901 or 411901.7.peg.3175.

Genes: 411901.7.peg.2857, 411901.7.peg.1213, 411901.7.peg.2648, 411901.7.peg.3371, 411901.7.peg.3378, 411901.7.peg.3507, 411901.7.peg.3511, 411901.7.peg.3512, 411901.7.peg.3321, 411901.7.peg.3322, 411901.7.peg.2552, 411901.7.peg.2885, 411901.7.peg.662, 411901.7.peg.341, 411901.7.peg.1148, 411901.7.peg.1272, 411901.7.peg.1287, 411901.7.peg.3532, 411901.7.peg.59, 411901.7.peg.68, 411901.7.peg.769, 411901.7.peg.2901, 411901.7.peg.3175, 411901.7.peg.2437